A KEGG organism pathway
Organism: Alteromonas mediterranea MED64 (Prokaryotes > Bacteria > other Gammaproteobacteria > Alteromonas)
Derived from the reference map by orthology, which does not show that the pathway is active here.

[Reactions]
  Succinate + Quinone => Fumarate + Hydroquinone. Quinone + Succinate <=> Hydroquinone + Fumarate (R02164, EC 1.3.5.1). Catalysed by succinate dehydrogenase flavoprotein subunit: sdhA (I533_09455); succinate dehydrogenase iron-sulfur subunit: I533_09460; succinate dehydrogenase cytochrome b subunit: I533_09445; succinate dehydrogenase membrane anchor subunit: I533_09450.

[Other genes on the map]
  I533_18020: respiratory NADH dehydrogenase II [K03885; EC 1.6.5.9]
  I533_03680: Ubiquinol-cytochrome C reductase iron-sulfur subunit [K00411; EC 7.1.1.8]
  I533_03685: ubiquinol-cytochrome c reductase, cytochrome B [K00412]
  I533_03690: cytochrome c1 [K00413]
  I533_18320: protoheme IX farnesyltransferase [K02257; EC 2.5.1.141]
  I533_18810: protoheme IX farnesyltransferase [K02257; EC 2.5.1.141]
  I533_18325: cytochrome o ubiquinol oxidase protein [K02300]
  I533_18835: cytochrome c oxidase subunit III [K02276; EC 7.1.1.9]
  I533_18845: cytochrome c oxidase subunit I [K02274; EC 7.1.1.9]
  I533_18850: Cytochrome c oxidase, subunit II [K02275; EC 7.1.1.9]
  I533_18840: cytochrome C oxidase assembly protein [K02258]
  I533_18815: cytochrome oxidase assembly [K02259; EC 1.17.99.9]
  I533_10095: cbb3-type cytochrome c oxidase subunit I [K00404; EC 7.1.1.9]
  I533_10100: cbb3-type cytochrome c oxidase subunit II [K00405]
  I533_10105: cytochrome c oxidase subunit CcoQ [K00407]
  I533_10110: cytochrome c oxidase, cbb3-type subunit III [K00406]
  I533_18330: cytochrome o ubiquinol oxidase subunit III [K02299]
  I533_18335: cytochrome-c oxidase [K02298; EC 7.1.1.3]
  I533_18340: ubiquinol oxidase subunit II [K02297; EC 7.1.1.3]
  I533_00445: transmembrane cytochrome bd-ii oxidase (subunit i) oxidoreductase protein [K00425; EC 7.1.1.7]
  I533_16970: quinol oxidase subunit I [K00425; EC 7.1.1.7]
  I533_17895: cytochrome d ubiquinol oxidase, subunit I [K00425; EC 7.1.1.7]
  I533_00440: cytochrome d ubiquinol oxidase, subunit II [K00426; EC 7.1.1.7]
  I533_16975: quinol oxidase subunit II [K00426; EC 7.1.1.7]
  I533_17890: cytochrome D ubiquinol oxidase subunit II [K00426; EC 7.1.1.7]
  I533_17885: cyd operon protein YbgTEB3 [K00424; EC 7.1.1.7]
  I533_00975: inorganic pyrophosphatase [K01507; EC 3.6.1.1]
  I533_03950: polyphosphate kinase [K00937; EC 2.7.4.1]

The pathway described above: Oxidative phosphorylation - Alteromonas mediterranea MED64
KEGG pathway amag00190
Class: Metabolism > Energy metabolism

[Modules complete in this genome]
  Cytochrome c oxidase, cbb3-type (M00156)
  Cytochrome bd ubiquinol oxidase (M00153)
  Succinate dehydrogenase, prokaryotes (M00149)
  Cytochrome bc1 complex respiratory unit (M00151)
  Cytochrome c oxidase, prokaryotes (M00155)
  Cytochrome o ubiquinol oxidase (M00417)
